The Consensus Genome-Scale Metabolic Model of Yeast (hongzhonglu/digital_cell_course): Glycerophospholipid metabolism
Organism: Saccharomyces cerevisiae S288C
127 reactions and 16 genes.

- ATP + ethanolamine => ADP + H+ + O-phosphoethanolamine in the cytoplasm. ethanolamine kinase (EC 2.7.1.32, 2.7.1.82), encoded by EKI1 or CKI1. PMID 9506987.
- CTP + H+ + O-phosphoethanolamine => CDP-ethanolamine + diphosphate in the cytoplasm. phosphoethanolamine cytidyltransferase (EC 2.7.7.14), encoded by ECT1.
- dihydroxyacetone phosphate + H+ + NADH => glycerol 3-phosphate + NAD in the mitochondrion. glycerol-3-phosphate dehydrogenase (NAD) (EC 1.1.1.8), encoded by GPD2.
- H+ + NADPH + acylglycerone phosphate (16:0) => NADP(+) + 1-acyl-sn-glycerol 3-phosphate (16:0) in the endoplasmic reticulum membrane. acyl dhap reductase (16:0), ER membrane (EC 1.1.1.101), encoded by AYR1. PMID 22345606.
- H+ + NADPH + acylglycerone phosphate (16:1) => NADP(+) + 1-acyl-sn-glycerol 3-phosphate (16:1) in the endoplasmic reticulum membrane. acyl dhap reductase (16:1), ER membrane (EC 1.1.1.101), encoded by AYR1. PMID 22345606.
- H+ + NADPH + acylglycerone phosphate (18:0) => NADP(+) + 1-acyl-sn-glycerol 3-phosphate (18:0) in the endoplasmic reticulum membrane. acyl dhap reductase (18:0), ER membrane (EC 1.1.1.101), encoded by AYR1. PMID 22345606.
- H+ + NADPH + acylglycerone phosphate (18:1) => NADP(+) + 1-acyl-sn-glycerol 3-phosphate (18:1) in the endoplasmic reticulum membrane. acyl dhap reductase (18:1), ER membrane (EC 1.1.1.101), encoded by AYR1. PMID 22345606.
- H+ + acylglycerone phosphate (16:0) + NADPH => 1-acyl-sn-glycerol 3-phosphate (16:0) + NADP(+) in the lipid particle. acyl dhap reductase (16:0), lipid particle (EC 1.1.1.101), encoded by AYR1. PMID 22345606.
- H+ + acylglycerone phosphate (16:1) + NADPH => 1-acyl-sn-glycerol 3-phosphate (16:1) + NADP(+) in the lipid particle. acyl dhap reductase (16:1), lipid particle (EC 1.1.1.101), encoded by AYR1. PMID 22345606.
- H+ + acylglycerone phosphate (18:0) + NADPH => 1-acyl-sn-glycerol 3-phosphate (18:0) + NADP(+) in the lipid particle. acyl dhap reductase (18:0), lipid particle (EC 1.1.1.101), encoded by AYR1. PMID 22345606.
- H+ + acylglycerone phosphate (18:1) + NADPH => 1-acyl-sn-glycerol 3-phosphate (18:1) + NADP(+) in the lipid particle. acyl dhap reductase (18:1), lipid particle (EC 1.1.1.101), encoded by AYR1. PMID 22345606.
- H+ + phosphatidate (1-16:0, 2-16:1) + CTP <=> diphosphate + CDP-diacylglycerol (1-16:0, 2-16:1) in the endoplasmic reticulum membrane. CDP-diacylglycerol synthase (1-16:0, 2-16:1), ER membrane (EC 2.7.7.41), encoded by CDS1. PMID 22345606.
- CDP-diacylglycerol (1-16:0, 2-16:1) + L-serine => 2 H+ + CMP + phosphatidyl-L-serine (1-16:0, 2-16:1) in the endoplasmic reticulum membrane. PS synthase (1-16:0, 2-16:1), ER membrane (EC 2.7.8.8), encoded by CHO1. PMID 22345606. model.S(1281,1138) curated (PR #222)
- H+ + phosphatidate (1-16:1, 2-16:1) + CTP <=> diphosphate + CDP-diacylglycerol (1-16:1, 2-16:1) in the endoplasmic reticulum membrane. CDP-diacylglycerol synthase (1-16:1, 2-16:1), ER membrane (EC 2.7.7.41), encoded by CDS1. PMID 22345606.
- CDP-diacylglycerol (1-16:1, 2-16:1) + L-serine => 2 H+ + CMP + phosphatidyl-L-serine (1-16:1, 2-16:1) in the endoplasmic reticulum membrane. PS synthase (1-16:1, 2-16:1), ER membrane (EC 2.7.8.8), encoded by CHO1. PMID 22345606. model.S(1281,1139) curated (PR #222)
- H+ + phosphatidate (1-18:0, 2-16:1) + CTP <=> diphosphate + CDP-diacylglycerol (1-18:0, 2-16:1) in the endoplasmic reticulum membrane. CDP-diacylglycerol synthase (1-18:0, 2-16:1), ER membrane (EC 2.7.7.41), encoded by CDS1. PMID 22345606.
- CDP-diacylglycerol (1-18:0, 2-16:1) + L-serine => 2 H+ + CMP + phosphatidyl-L-serine (1-18:0, 2-16:1) in the endoplasmic reticulum membrane. PS synthase (1-18:0, 2-16:1), ER membrane (EC 2.7.8.8), encoded by CHO1. PMID 22345606. model.S(1281,1140) curated (PR #222)
- H+ + phosphatidate (1-16:0, 2-18:1) + CTP <=> diphosphate + CDP-diacylglycerol (1-16:0, 2-18:1) in the endoplasmic reticulum membrane. CDP-diacylglycerol synthase (1-16:0, 2-18:1), ER membrane (EC 2.7.7.41), encoded by CDS1. PMID 22345606.
- CDP-diacylglycerol (1-16:0, 2-18:1) + L-serine => 2 H+ + CMP + phosphatidyl-L-serine (1-16:0, 2-18:1) in the endoplasmic reticulum membrane. PS synthase (1-16:0, 2-18:1), ER membrane (EC 2.7.8.8), encoded by CHO1. PMID 22345606. model.S(1281,1142) curated (PR #222)
- H+ + phosphatidate (1-18:0, 2-18:1) + CTP <=> diphosphate + CDP-diacylglycerol (1-18:0, 2-18:1) in the endoplasmic reticulum membrane. CDP-diacylglycerol synthase (1-18:0, 2-18:1), ER membrane (EC 2.7.7.41), encoded by CDS1. PMID 22345606.
- CDP-diacylglycerol (1-18:0, 2-18:1) + L-serine => 2 H+ + CMP + phosphatidyl-L-serine (1-18:0, 2-18:1) in the endoplasmic reticulum membrane. PS synthase (1-18:0, 2-18:1), ER membrane (EC 2.7.8.8), encoded by CHO1. PMID 22345606. model.S(1281,1144) curated (PR #222)
- CDP-diacylglycerol (1-18:1, 2-16:1) + L-serine => 2 H+ + CMP + phosphatidyl-L-serine (1-18:1, 2-16:1) in the endoplasmic reticulum membrane. PS synthase (1-18:1, 2-16:1), ER membrane (EC 2.7.8.8), encoded by CHO1. PMID 22345606. model.S(1281,1141) curated (PR #222)
- CDP-diacylglycerol (1-16:1, 2-18:1) + L-serine => 2 H+ + CMP + phosphatidyl-L-serine (1-16:1, 2-18:1) in the endoplasmic reticulum membrane. PS synthase (1-16:1, 2-18:1), ER membrane (EC 2.7.8.8), encoded by CHO1. PMID 22345606. model.S(1281,1143) curated (PR #222)
- CDP-diacylglycerol (1-18:1, 2-18:1) + L-serine => 2 H+ + CMP + phosphatidyl-L-serine (1-18:1, 2-18:1) in the endoplasmic reticulum membrane. PS synthase (1-18:1, 2-18:1), ER membrane (EC 2.7.8.8), encoded by CHO1. PMID 22345606. model.S(1281,1145) curated (PR #222)
- phosphatidyl-L-serine (1-16:1, 2-16:1) => CO2 + phosphatidylethanolamine (1-16:1, 2-16:1) in the mitochondrial membrane. PS decarboxylase (1-16:1, 2-16:1), mitochondrial membrane (EC 4.1.1.65), encoded by PSD1. PMID 22345606. model.S(1588,1157) curated (PR #222)
- phosphatidyl-L-serine (1-18:0, 2-16:1) => CO2 + phosphatidylethanolamine (1-18:0, 2-16:1) in the mitochondrial membrane. PS decarboxylase (1-18:0, 2-16:1), mitochondrial membrane (EC 4.1.1.65), encoded by PSD1. PMID 22345606. model.S(1588,1158) curated (PR #222)
- phosphatidyl-L-serine (1-16:0, 2-18:1) => CO2 + phosphatidylethanolamine (1-16:0, 2-18:1) in the mitochondrial membrane. PS decarboxylase (1-16:0, 2-18:1), mitochondrial membrane (EC 4.1.1.65), encoded by PSD1. PMID 22345606. model.S(1588,1160) curated (PR #222)
- phosphatidyl-L-serine (1-18:0, 2-18:1) => CO2 + phosphatidylethanolamine (1-18:0, 2-18:1) in the mitochondrial membrane. PS decarboxylase (1-18:0, 2-18:1), mitochondrial membrane (EC 4.1.1.65), encoded by PSD1. PMID 22345606. model.S(1588,1162) curated (PR #222)
- phosphatidyl-L-serine (1-16:0, 2-16:1) => CO2 + phosphatidylethanolamine (1-16:0, 2-16:1) in the Golgi membrane. PS decarboxylase (1-16:0, 2-16:1), Golgi membrane (EC 4.1.1.65), encoded by PSD2. PMID 22345606. model.S(1640,1164) curated (PR #222)
- phosphatidylethanolamine (1-16:0, 2-16:1) + S-adenosyl-L-methionine => H+ + S-adenosyl-L-homocysteine + phosphatidyl-N-methylethanolamine (1-16:0, 2-16:1) in the endoplasmic reticulum membrane. PE methyltransferase (1-16:0, 2-16:1), ER membrane (EC 2.1.1.17, 2.1.1.71), encoded by CHO2 or OPI3. PMID 22345606.
- S-adenosyl-L-methionine + phosphatidyl-N-methylethanolamine (1-16:0, 2-16:1) => H+ + S-adenosyl-L-homocysteine + phosphatidyl-N,N-dimethylethanolamine (1-16:0, 2-16:1) in the endoplasmic reticulum membrane. phosphatidyl-N-methylethanolamine methyltransferase (1-16:0, 2-16:1), ER membrane (EC 2.1.1.17, 2.1.1.71), encoded by OPI3. PMID 22345606.
- S-adenosyl-L-methionine + phosphatidyl-N,N-dimethylethanolamine (1-16:0, 2-16:1) => H+ + S-adenosyl-L-homocysteine + phosphatidylcholine (1-16:0, 2-16:1) in the endoplasmic reticulum membrane. phosphatidyl-N,N-dimethylethanolamine methyltransferase (1-16:0, 2-16:1), ER membrane (EC 2.1.1.17, 2.1.1.71), encoded by OPI3. PMID 22345606.
- H2O + phosphatidylcholine (1-16:0, 2-16:1) => H+ + palmitoleate + 1-acylglycerophosphocholine (16:0) in the endoplasmic reticulum membrane. PC phospholipase B (1-16:0, 2-16:1), ER membrane (EC 3.1.1.5), encoded by NTE1. PMID 22345606.
- H2O + 1-acylglycerophosphocholine (16:0) => H+ + palmitate + sn-glycero-3-phosphocholine in the endoplasmic reticulum membrane. LPC phospholipase B (16:0), ER membrane (EC 3.1.1.5), encoded by NTE1. PMID 22345606.
- S-adenosyl-L-methionine + phosphatidylethanolamine (1-16:1, 2-16:1) => H+ + S-adenosyl-L-homocysteine + phosphatidyl-N-methylethanolamine (1-16:1, 2-16:1) in the endoplasmic reticulum membrane. PE methyltransferase (1-16:1, 2-16:1), ER membrane (EC 2.1.1.17, 2.1.1.71), encoded by CHO2 or OPI3. PMID 22345606.
- S-adenosyl-L-methionine + phosphatidyl-N-methylethanolamine (1-16:1, 2-16:1) => H+ + S-adenosyl-L-homocysteine + phosphatidyl-N,N-dimethylethanolamine (1-16:1, 2-16:1) in the endoplasmic reticulum membrane. phosphatidyl-N-methylethanolamine methyltransferase (1-16:1, 2-16:1), ER membrane (EC 2.1.1.17, 2.1.1.71), encoded by OPI3. PMID 22345606.
- S-adenosyl-L-methionine + phosphatidyl-N,N-dimethylethanolamine (1-16:1, 2-16:1) => H+ + S-adenosyl-L-homocysteine + phosphatidylcholine (1-16:1, 2-16:1) in the endoplasmic reticulum membrane. phosphatidyl-N,N-dimethylethanolamine methyltransferase (1-16:1, 2-16:1), ER membrane (EC 2.1.1.17, 2.1.1.71), encoded by OPI3. PMID 22345606.
- H2O + phosphatidylcholine (1-16:1, 2-16:1) => H+ + palmitoleate + 1-acylglycerophosphocholine (16:1) in the endoplasmic reticulum membrane. PC phospholipase B (1-16:1, 2-16:1), ER membrane (EC 3.1.1.5), encoded by NTE1. PMID 22345606.
- H2O + 1-acylglycerophosphocholine (16:1) => H+ + palmitoleate + sn-glycero-3-phosphocholine in the endoplasmic reticulum membrane. LPC phospholipase B (16:1), ER membrane (EC 3.1.1.5), encoded by NTE1. PMID 22345606.
- S-adenosyl-L-methionine + phosphatidylethanolamine (1-18:0, 2-16:1) => H+ + S-adenosyl-L-homocysteine + phosphatidyl-N-methylethanolamine (1-18:0, 2-16:1) in the endoplasmic reticulum membrane. PE methyltransferase (1-18:0, 2-16:1), ER membrane (EC 2.1.1.17, 2.1.1.71), encoded by CHO2 or OPI3. PMID 22345606.
- S-adenosyl-L-methionine + phosphatidyl-N-methylethanolamine (1-18:0, 2-16:1) => H+ + S-adenosyl-L-homocysteine + phosphatidyl-N,N-dimethylethanolamine (1-18:0, 2-16:1) in the endoplasmic reticulum membrane. phosphatidyl-N-methylethanolamine methyltransferase (1-18:0, 2-16:1), ER membrane (EC 2.1.1.17, 2.1.1.71), encoded by OPI3. PMID 22345606.
- S-adenosyl-L-methionine + phosphatidyl-N,N-dimethylethanolamine (1-18:0, 2-16:1) => H+ + S-adenosyl-L-homocysteine + phosphatidylcholine (1-18:0, 2-16:1) in the endoplasmic reticulum membrane. phosphatidyl-N,N-dimethylethanolamine methyltransferase (1-18:0, 2-16:1), ER membrane (EC 2.1.1.17, 2.1.1.71), encoded by OPI3. PMID 22345606.
- H2O + phosphatidylcholine (1-18:0, 2-16:1) => H+ + palmitoleate + 1-acylglycerophosphocholine (18:0) in the endoplasmic reticulum membrane. PC phospholipase B (1-18:0, 2-16:1), ER membrane (EC 3.1.1.5), encoded by NTE1. PMID 22345606.
- H2O + 1-acylglycerophosphocholine (18:0) => H+ + stearate + sn-glycero-3-phosphocholine in the endoplasmic reticulum membrane. LPC phospholipase B (18:0), ER membrane (EC 3.1.1.5), encoded by NTE1. PMID 22345606.
- S-adenosyl-L-methionine + phosphatidylethanolamine (1-18:1, 2-16:1) => H+ + S-adenosyl-L-homocysteine + phosphatidyl-N-methylethanolamine (1-18:1, 2-16:1) in the endoplasmic reticulum membrane. PE methyltransferase (1-18:1, 2-16:1), ER membrane (EC 2.1.1.17, 2.1.1.71), encoded by CHO2 or OPI3. PMID 22345606.
- S-adenosyl-L-methionine + phosphatidyl-N-methylethanolamine (1-18:1, 2-16:1) => H+ + S-adenosyl-L-homocysteine + phosphatidyl-N,N-dimethylethanolamine (1-18:1, 2-16:1) in the endoplasmic reticulum membrane. phosphatidyl-N-methylethanolamine methyltransferase (1-18:1, 2-16:1), ER membrane (EC 2.1.1.17, 2.1.1.71), encoded by OPI3. PMID 22345606.
- S-adenosyl-L-methionine + phosphatidyl-N,N-dimethylethanolamine (1-18:1, 2-16:1) => H+ + S-adenosyl-L-homocysteine + phosphatidylcholine (1-18:1, 2-16:1) in the endoplasmic reticulum membrane. phosphatidyl-N,N-dimethylethanolamine methyltransferase (1-18:1, 2-16:1), ER membrane (EC 2.1.1.17, 2.1.1.71), encoded by OPI3. PMID 22345606.
- H2O + phosphatidylcholine (1-18:1, 2-16:1) => H+ + palmitoleate + 1-acylglycerophosphocholine (18:1) in the endoplasmic reticulum membrane. PC phospholipase B (1-18:1, 2-16:1), ER membrane (EC 3.1.1.5), encoded by NTE1. PMID 22345606.
- H2O + 1-acylglycerophosphocholine (18:1) => H+ + oleate + sn-glycero-3-phosphocholine in the endoplasmic reticulum membrane. LPC phospholipase B (18:1), ER membrane (EC 3.1.1.5), encoded by NTE1. PMID 22345606.
- S-adenosyl-L-methionine + phosphatidylethanolamine (1-16:0, 2-18:1) => H+ + S-adenosyl-L-homocysteine + phosphatidyl-N-methylethanolamine (1-16:0, 2-18:1) in the endoplasmic reticulum membrane. PE methyltransferase (1-16:0, 2-18:1), ER membrane (EC 2.1.1.17, 2.1.1.71), encoded by CHO2 or OPI3. PMID 22345606.
- S-adenosyl-L-methionine + phosphatidyl-N-methylethanolamine (1-16:0, 2-18:1) => H+ + S-adenosyl-L-homocysteine + phosphatidyl-N,N-dimethylethanolamine (1-16:0, 2-18:1) in the endoplasmic reticulum membrane. phosphatidyl-N-methylethanolamine methyltransferase (1-16:0, 2-18:1), ER membrane (EC 2.1.1.17, 2.1.1.71), encoded by OPI3. PMID 22345606.
- S-adenosyl-L-methionine + phosphatidyl-N,N-dimethylethanolamine (1-16:0, 2-18:1) => H+ + S-adenosyl-L-homocysteine + phosphatidylcholine (1-16:0, 2-18:1) in the endoplasmic reticulum membrane. phosphatidyl-N,N-dimethylethanolamine methyltransferase (1-16:0, 2-18:1), ER membrane (EC 2.1.1.17, 2.1.1.71), encoded by OPI3. PMID 22345606.
- H2O + phosphatidylcholine (1-16:0, 2-18:1) => H+ + oleate + 1-acylglycerophosphocholine (16:0) in the endoplasmic reticulum membrane. PC phospholipase B (1-16:0, 2-18:1), ER membrane (EC 3.1.1.5), encoded by NTE1. PMID 22345606.
- S-adenosyl-L-methionine + phosphatidylethanolamine (1-16:1, 2-18:1) => H+ + S-adenosyl-L-homocysteine + phosphatidyl-N-methylethanolamine (1-16:1, 2-18:1) in the endoplasmic reticulum membrane. PE methyltransferase (1-16:1, 2-18:1), ER membrane (EC 2.1.1.17, 2.1.1.71), encoded by CHO2 or OPI3. PMID 22345606.
- S-adenosyl-L-methionine + phosphatidyl-N-methylethanolamine (1-16:1, 2-18:1) => H+ + S-adenosyl-L-homocysteine + phosphatidyl-N,N-dimethylethanolamine (1-16:1, 2-18:1) in the endoplasmic reticulum membrane. phosphatidyl-N-methylethanolamine methyltransferase (1-16:1, 2-18:1), ER membrane (EC 2.1.1.17, 2.1.1.71), encoded by OPI3. PMID 22345606.
- S-adenosyl-L-methionine + phosphatidyl-N,N-dimethylethanolamine (1-16:1, 2-18:1) => H+ + S-adenosyl-L-homocysteine + phosphatidylcholine (1-16:1, 2-18:1) in the endoplasmic reticulum membrane. phosphatidyl-N,N-dimethylethanolamine methyltransferase (1-16:1, 2-18:1), ER membrane (EC 2.1.1.17, 2.1.1.71), encoded by OPI3. PMID 22345606.
- H2O + phosphatidylcholine (1-16:1, 2-18:1) => H+ + oleate + 1-acylglycerophosphocholine (16:1) in the endoplasmic reticulum membrane. PC phospholipase B (1-16:1, 2-18:1), ER membrane (EC 3.1.1.5), encoded by NTE1. PMID 22345606.
- S-adenosyl-L-methionine + phosphatidylethanolamine (1-18:0, 2-18:1) => H+ + S-adenosyl-L-homocysteine + phosphatidyl-N-methylethanolamine (1-18:0, 2-18:1) in the endoplasmic reticulum membrane. PE methyltransferase (1-18:0, 2-18:1), ER membrane (EC 2.1.1.17, 2.1.1.71), encoded by CHO2 or OPI3. PMID 22345606.
- S-adenosyl-L-methionine + phosphatidyl-N-methylethanolamine (1-18:0, 2-18:1) => H+ + S-adenosyl-L-homocysteine + phosphatidyl-N,N-dimethylethanolamine (1-18:0, 2-18:1) in the endoplasmic reticulum membrane. phosphatidyl-N-methylethanolamine methyltransferase (1-18:0, 2-18:1), ER membrane (EC 2.1.1.17, 2.1.1.71), encoded by OPI3. PMID 22345606.
- S-adenosyl-L-methionine + phosphatidyl-N,N-dimethylethanolamine (1-18:0, 2-18:1) => H+ + S-adenosyl-L-homocysteine + phosphatidylcholine (1-18:0, 2-18:1) in the endoplasmic reticulum membrane. phosphatidyl-N,N-dimethylethanolamine methyltransferase (1-18:0, 2-18:1), ER membrane (EC 2.1.1.17, 2.1.1.71), encoded by OPI3. PMID 22345606.
- H2O + phosphatidylcholine (1-18:0, 2-18:1) => H+ + oleate + 1-acylglycerophosphocholine (18:0) in the endoplasmic reticulum membrane. PC phospholipase B (1-18:0, 2-18:1), ER membrane (EC 3.1.1.5), encoded by NTE1. PMID 22345606.
- S-adenosyl-L-methionine + phosphatidylethanolamine (1-18:1, 2-18:1) => H+ + S-adenosyl-L-homocysteine + phosphatidyl-N-methylethanolamine (1-18:1, 2-18:1) in the endoplasmic reticulum membrane. PE methyltransferase (1-18:1, 2-18:1), ER membrane (EC 2.1.1.17, 2.1.1.71), encoded by CHO2 or OPI3. PMID 22345606.
- S-adenosyl-L-methionine + phosphatidyl-N-methylethanolamine (1-18:1, 2-18:1) => H+ + S-adenosyl-L-homocysteine + phosphatidyl-N,N-dimethylethanolamine (1-18:1, 2-18:1) in the endoplasmic reticulum membrane. phosphatidyl-N-methylethanolamine methyltransferase (1-18:1, 2-18:1), ER membrane (EC 2.1.1.17, 2.1.1.71), encoded by OPI3. PMID 22345606.
- S-adenosyl-L-methionine + phosphatidyl-N,N-dimethylethanolamine (1-18:1, 2-18:1) => H+ + S-adenosyl-L-homocysteine + phosphatidylcholine (1-18:1, 2-18:1) in the endoplasmic reticulum membrane. phosphatidyl-N,N-dimethylethanolamine methyltransferase (1-18:1, 2-18:1), ER membrane (EC 2.1.1.17, 2.1.1.71), encoded by OPI3. PMID 22345606.
- H2O + phosphatidylcholine (1-18:1, 2-18:1) => H+ + oleate + 1-acylglycerophosphocholine (18:1) in the endoplasmic reticulum membrane. PC phospholipase B (1-18:1, 2-18:1), ER membrane (EC 3.1.1.5), encoded by NTE1. PMID 22345606.
- 1-acylglycerophosphocholine (16:0) + palmitoleoyl-CoA(4-) => phosphatidylcholine (1-16:0, 2-16:1) + CoA in the mitochondrial membrane. lysoPC acyltransferase (1-16:0, 2-16:1), mitochondrial membrane, no gene assigned.
- 1-acylglycerophosphocholine (16:0) + oleoyl-CoA => phosphatidylcholine (1-16:0, 2-18:1) + CoA in the mitochondrial membrane. lysoPC acyltransferase (1-16:0, 2-18:1), mitochondrial membrane, no gene assigned.
- 1-acylglycerophosphocholine (16:1) + palmitoleoyl-CoA(4-) => phosphatidylcholine (1-16:1, 2-16:1) + CoA in the mitochondrial membrane. lysoPC acyltransferase (1-16:1, 2-16:1), mitochondrial membrane, no gene assigned.
- 1-acylglycerophosphocholine (16:1) + oleoyl-CoA => phosphatidylcholine (1-16:1, 2-18:1) + CoA in the mitochondrial membrane. lysoPC acyltransferase (1-16:1, 2-18:1), mitochondrial membrane, no gene assigned.
- 1-acylglycerophosphocholine (18:0) + palmitoleoyl-CoA(4-) => phosphatidylcholine (1-18:0, 2-16:1) + CoA in the mitochondrial membrane. lysoPC acyltransferase (1-18:0, 2-16:1), mitochondrial membrane, no gene assigned.
- 1-acylglycerophosphocholine (18:0) + oleoyl-CoA => phosphatidylcholine (1-18:0, 2-18:1) + CoA in the mitochondrial membrane. lysoPC acyltransferase (1-18:0, 2-18:1), mitochondrial membrane, no gene assigned.
- 1-acylglycerophosphocholine (18:1) + palmitoleoyl-CoA(4-) => phosphatidylcholine (1-18:1, 2-16:1) + CoA in the mitochondrial membrane. lysoPC acyltransferase (1-18:1, 2-16:1), mitochondrial membrane, no gene assigned.
- 1-acylglycerophosphocholine (18:1) + oleoyl-CoA => phosphatidylcholine (1-18:1, 2-18:1) + CoA in the mitochondrial membrane. lysoPC acyltransferase (1-18:1, 2-18:1), mitochondrial membrane, no gene assigned.
- phosphatidylcholine (1-16:0, 2-16:1) + H2O => H+ + 1-acylglycerophosphocholine (16:0) + palmitoleate in the cell envelope. PC phospholipase B (1-16:0, 2-16:1), cell envelope (EC 3.1.1.5), encoded by PLB1. PMID 22345606.
- H2O + 1-acylglycerophosphocholine (16:0) => H+ + sn-glycero-3-phosphocholine + palmitate in the cell envelope. LPC phospholipase B (16:0), cell envelope (EC 3.1.1.5), encoded by PLB1. PMID 22345606.
- H2O + phosphatidylcholine (1-16:1, 2-16:1) => H+ + palmitoleate + 1-acylglycerophosphocholine (16:1) in the cell envelope. PC phospholipase B (1-16:1, 2-16:1), cell envelope (EC 3.1.1.5), encoded by PLB1. PMID 22345606.
- H2O + 1-acylglycerophosphocholine (16:1) => H+ + sn-glycero-3-phosphocholine + palmitoleate in the cell envelope. LPC phospholipase B (16:1), cell envelope (EC 3.1.1.5), encoded by PLB1. PMID 22345606.
- H2O + phosphatidylcholine (1-18:0, 2-16:1) => H+ + palmitoleate + 1-acylglycerophosphocholine (18:0) in the cell envelope. PC phospholipase B (1-18:0, 2-16:1), cell envelope (EC 3.1.1.5), encoded by PLB1. PMID 22345606.
- H2O + 1-acylglycerophosphocholine (18:0) => H+ + sn-glycero-3-phosphocholine + stearate in the cell envelope. LPC phospholipase B (18:0), cell envelope (EC 3.1.1.5), encoded by PLB1. PMID 22345606.
- H2O + phosphatidylcholine (1-18:1, 2-16:1) => H+ + palmitoleate + 1-acylglycerophosphocholine (18:1) in the cell envelope. PC phospholipase B (1-18:1, 2-16:1), cell envelope (EC 3.1.1.5), encoded by PLB1. PMID 22345606.
- H2O + 1-acylglycerophosphocholine (18:1) => H+ + sn-glycero-3-phosphocholine + oleate in the cell envelope. LPC phospholipase B (18:1), cell envelope (EC 3.1.1.5), encoded by PLB1. PMID 22345606.
- H2O + phosphatidylcholine (1-16:0, 2-18:1) => H+ + 1-acylglycerophosphocholine (16:0) + oleate in the cell envelope. PC phospholipase B (1-16:0, 2-18:1), cell envelope (EC 3.1.1.5), encoded by PLB1. PMID 22345606.
- H2O + phosphatidylcholine (1-16:1, 2-18:1) => H+ + 1-acylglycerophosphocholine (16:1) + oleate in the cell envelope. PC phospholipase B (1-16:1, 2-18:1), cell envelope (EC 3.1.1.5), encoded by PLB1. PMID 22345606.
- H2O + phosphatidylcholine (1-18:0, 2-18:1) => H+ + 1-acylglycerophosphocholine (18:0) + oleate in the cell envelope. PC phospholipase B (1-18:0, 2-18:1), cell envelope (EC 3.1.1.5), encoded by PLB1. PMID 22345606.
- H2O + phosphatidylcholine (1-18:1, 2-18:1) => H+ + 1-acylglycerophosphocholine (18:1) + oleate in the cell envelope. PC phospholipase B (1-18:1, 2-18:1), cell envelope (EC 3.1.1.5), encoded by PLB1. PMID 22345606.
- H2O + phosphatidylethanolamine (1-16:0, 2-16:1) => H+ + palmitoleate + 1-acylglycerophosphoethanolamine (16:0) in the cell envelope. PE phospholipase B (1-16:0, 2-16:1), cell envelope (EC 3.1.1.5), encoded by PLB2 or PLB1. PMID 22345606.
- H2O + 1-acylglycerophosphoethanolamine (16:0) => H+ + palmitate + sn-glycero-3-phosphoethanolamine in the cell envelope. LPE phospholipase B (16:0), cell envelope (EC 3.1.1.5), encoded by PLB2 or PLB1. PMID 22345606.
- H2O + phosphatidylethanolamine (1-16:1, 2-16:1) => H+ + palmitoleate + 1-acylglycerophosphoethanolamine (16:1) in the cell envelope. PE phospholipase B (1-16:1, 2-16:1), cell envelope (EC 3.1.1.5), encoded by PLB2 or PLB1. PMID 22345606.
- H2O + 1-acylglycerophosphoethanolamine (16:1) => H+ + palmitoleate + sn-glycero-3-phosphoethanolamine in the cell envelope. LPE phospholipase B (16:1), cell envelope (EC 3.1.1.5), encoded by PLB2 or PLB1. PMID 22345606.
- H2O + phosphatidylethanolamine (1-18:0, 2-16:1) => H+ + palmitoleate + 1-acylglycerophosphoethanolamine (18:0) in the cell envelope. PE phospholipase B (1-18:0, 2-16:1), cell envelope (EC 3.1.1.5), encoded by PLB2 or PLB1. PMID 22345606.
- H2O + 1-acylglycerophosphoethanolamine (18:0) => H+ + stearate + sn-glycero-3-phosphoethanolamine in the cell envelope. LPE phospholipase B (18:0), cell envelope (EC 3.1.1.5), encoded by PLB2 or PLB1. PMID 22345606.
- H2O + phosphatidylethanolamine (1-18:1, 2-16:1) => H+ + palmitoleate + 1-acylglycerophosphoethanolamine (18:1) in the cell envelope. PE phospholipase B (1-18:1, 2-16:1), cell envelope (EC 3.1.1.5), encoded by PLB2 or PLB1. PMID 22345606.
- H2O + 1-acylglycerophosphoethanolamine (18:1) => H+ + oleate + sn-glycero-3-phosphoethanolamine in the cell envelope. LPE phospholipase B (18:1), cell envelope (EC 3.1.1.5), encoded by PLB2 or PLB1. PMID 22345606.
- H2O + phosphatidylethanolamine (1-16:0, 2-18:1) => H+ + oleate + 1-acylglycerophosphoethanolamine (16:0) in the cell envelope. PE phospholipase B (1-16:0, 2-18:1), cell envelope (EC 3.1.1.5), encoded by PLB2 or PLB1. PMID 22345606.
- H2O + phosphatidylethanolamine (1-16:1, 2-18:1) => H+ + oleate + 1-acylglycerophosphoethanolamine (16:1) in the cell envelope. PE phospholipase B (1-16:1, 2-18:1), cell envelope (EC 3.1.1.5), encoded by PLB2 or PLB1. PMID 22345606.
- H2O + phosphatidylethanolamine (1-18:0, 2-18:1) => H+ + oleate + 1-acylglycerophosphoethanolamine (18:0) in the cell envelope. PE phospholipase B (1-18:0, 2-18:1), cell envelope (EC 3.1.1.5), encoded by PLB2 or PLB1. PMID 22345606.
- H2O + phosphatidylethanolamine (1-18:1, 2-18:1) => H+ + oleate + 1-acylglycerophosphoethanolamine (18:1) in the cell envelope. PE phospholipase B (1-18:1, 2-18:1), cell envelope (EC 3.1.1.5), encoded by PLB2 or PLB1. PMID 22345606.
- H2O + phosphatidyl-L-serine (1-16:0, 2-16:1) => H+ + palmitoleate + 1-acylglycerophosphoserine (16:0) in the cell envelope. PS phospholipase B (1-16:0, 2-16:1), cell envelope (EC 3.1.1.5), encoded by PLB2 or PLB3. PMID 22345606.
- H2O + 1-acylglycerophosphoserine (16:0) => H+ + palmitate + sn-glycero-3-phosphoserine in the cell envelope. LPS phospholipase B (16:0), cell envelope (EC 3.1.1.5), encoded by PLB2 or PLB3. PMID 22345606.
- H2O + phosphatidyl-L-serine (1-16:1, 2-16:1) => H+ + palmitoleate + 1-acylglycerophosphoserine (16:1) in the cell envelope. PS phospholipase B (1-16:1, 2-16:1), cell envelope (EC 3.1.1.5), encoded by PLB2 or PLB3. PMID 22345606.
- H2O + 1-acylglycerophosphoserine (16:1) => H+ + palmitoleate + sn-glycero-3-phosphoserine in the cell envelope. LPS phospholipase B (16:1), cell envelope (EC 3.1.1.5), encoded by PLB2 or PLB3. PMID 22345606.
- H2O + phosphatidyl-L-serine (1-18:0, 2-16:1) => H+ + palmitoleate + 1-acylglycerophosphoserine (18:0) in the cell envelope. PS phospholipase B (1-18:0, 2-16:1), cell envelope (EC 3.1.1.5), encoded by PLB2 or PLB3. PMID 22345606.
- H2O + 1-acylglycerophosphoserine (18:0) => H+ + stearate + sn-glycero-3-phosphoserine in the cell envelope. LPS phospholipase B (18:0), cell envelope (EC 3.1.1.5), encoded by PLB2 or PLB3. PMID 22345606.
- H2O + phosphatidyl-L-serine (1-18:1, 2-16:1) => H+ + palmitoleate + 1-acylglycerophosphoserine (18:1) in the cell envelope. PS phospholipase B (1-18:1, 2-16:1), cell envelope (EC 3.1.1.5), encoded by PLB2 or PLB3. PMID 22345606.
- H2O + 1-acylglycerophosphoserine (18:1) => H+ + oleate + sn-glycero-3-phosphoserine in the cell envelope. LPS phospholipase B (18:1), cell envelope (EC 3.1.1.5), encoded by PLB2 or PLB3. PMID 22345606.
- H2O + phosphatidyl-L-serine (1-16:0, 2-18:1) => H+ + oleate + 1-acylglycerophosphoserine (16:0) in the cell envelope. PS phospholipase B (1-16:0, 2-18:1), cell envelope (EC 3.1.1.5), encoded by PLB2 or PLB3. PMID 22345606.
- H2O + phosphatidyl-L-serine (1-16:1, 2-18:1) => H+ + oleate + 1-acylglycerophosphoserine (16:1) in the cell envelope. PS phospholipase B (1-16:1, 2-18:1), cell envelope (EC 3.1.1.5), encoded by PLB2 or PLB3. PMID 22345606.
- H2O + phosphatidyl-L-serine (1-18:0, 2-18:1) => H+ + oleate + 1-acylglycerophosphoserine (18:0) in the cell envelope. PS phospholipase B (1-18:0, 2-18:1), cell envelope (EC 3.1.1.5), encoded by PLB2 or PLB3. PMID 22345606.
- H2O + phosphatidyl-L-serine (1-18:1, 2-18:1) => H+ + oleate + 1-acylglycerophosphoserine (18:1) in the cell envelope. PS phospholipase B (1-18:1, 2-18:1), cell envelope (EC 3.1.1.5), encoded by PLB2 or PLB3. PMID 22345606.
- 1-phosphatidyl-1D-myo-inositol (1-16:0, 2-16:1) + H2O => H+ + palmitoleate + 1-acylglycerophosphoinositol (16:0) in the cell envelope. PI phospholipase B (1-16:0, 2-16:1), cell envelope (EC 3.1.1.5), encoded by PLB3. PMID 22345606.
- H2O + 1-acylglycerophosphoinositol (16:0) => 2 H+ + palmitate + 1-(sn-glycero-3-phospho)-1D-myo-inositol in the cell envelope. LPI phospholipase B (16:0), cell envelope (EC 3.1.1.5), encoded by PLB3. PMID 22345606. model.S(600,1752) curated (PR #222)
- 1-phosphatidyl-1D-myo-inositol (1-16:1, 2-16:1) + H2O => H+ + palmitoleate + 1-acylglycerophosphoinositol (16:1) in the cell envelope. PI phospholipase B (1-16:1, 2-16:1), cell envelope (EC 3.1.1.5), encoded by PLB3. PMID 22345606.
- H2O + 1-acylglycerophosphoinositol (16:1) => 2 H+ + palmitoleate + 1-(sn-glycero-3-phospho)-1D-myo-inositol in the cell envelope. LPI phospholipase B (16:1), cell envelope (EC 3.1.1.5), encoded by PLB3. PMID 22345606. model.S(600,1753) curated (PR #222)
- 1-phosphatidyl-1D-myo-inositol (1-18:0, 2-16:1) + H2O => H+ + palmitoleate + 1-acylglycerophosphoinositol (18:0) in the cell envelope. PI phospholipase B (1-18:0, 2-16:1), cell envelope (EC 3.1.1.5), encoded by PLB3. PMID 22345606.
- H2O + 1-acylglycerophosphoinositol (18:0) => 2 H+ + stearate + 1-(sn-glycero-3-phospho)-1D-myo-inositol in the cell envelope. LPI phospholipase B (18:0), cell envelope (EC 3.1.1.5), encoded by PLB3. PMID 22345606. model.S(600,1754) curated (PR #222)
- 1-phosphatidyl-1D-myo-inositol (1-18:1, 2-16:1) + H2O => H+ + palmitoleate + 1-acylglycerophosphoinositol (18:1) in the cell envelope. PI phospholipase B (1-18:1, 2-16:1), cell envelope (EC 3.1.1.5), encoded by PLB3. PMID 22345606.
- H2O + 1-acylglycerophosphoinositol (18:1) => 2 H+ + oleate + 1-(sn-glycero-3-phospho)-1D-myo-inositol in the cell envelope. LPI phospholipase B (18:1), cell envelope (EC 3.1.1.5), encoded by PLB3. PMID 22345606. model.S(600,1755) curated (PR #222)
- 1-phosphatidyl-1D-myo-inositol (1-16:0, 2-18:1) + H2O => H+ + oleate + 1-acylglycerophosphoinositol (16:0) in the cell envelope. PI phospholipase B (1-16:0, 2-18:1), cell envelope (EC 3.1.1.5), encoded by PLB3. PMID 22345606.
- 1-phosphatidyl-1D-myo-inositol (1-16:1, 2-18:1) + H2O => H+ + oleate + 1-acylglycerophosphoinositol (16:1) in the cell envelope. PI phospholipase B (1-16:1, 2-18:1), cell envelope (EC 3.1.1.5), encoded by PLB3. PMID 22345606.
- 1-phosphatidyl-1D-myo-inositol (1-18:0, 2-18:1) + H2O => H+ + oleate + 1-acylglycerophosphoinositol (18:0) in the cell envelope. PI phospholipase B (1-18:0, 2-18:1), cell envelope (EC 3.1.1.5), encoded by PLB3. PMID 22345606.
- 1-phosphatidyl-1D-myo-inositol (1-18:1, 2-18:1) + H2O => H+ + oleate + 1-acylglycerophosphoinositol (18:1) in the cell envelope. PI phospholipase B (1-18:1, 2-18:1), cell envelope (EC 3.1.1.5), encoded by PLB3. PMID 22345606.
- H2O + phosphatidylglycerol (1-16:0, 2-16:1) => 2 H+ + glycerol 3-phosphate + diglyceride (1-16:0, 2-16:1) in the mitochondrial membrane. PG phospholipase C (1-16:0, 2-16:1), mitochondrial membrane (EC 3.1.4.-), encoded by PGC1. PMID 22345606. model.S(1588,1772) curated (PR #222)
- H2O + phosphatidylglycerol (1-16:1, 2-16:1) => 2 H+ + glycerol 3-phosphate + diglyceride (1-16:1, 2-16:1) in the mitochondrial membrane. PG phospholipase C (1-16:1, 2-16:1), mitochondrial membrane (EC 3.1.4.-), encoded by PGC1. PMID 22345606. model.S(1588,1773) curated (PR #222)
- H2O + phosphatidylglycerol (1-18:0, 2-16:1) => 2 H+ + glycerol 3-phosphate + diglyceride (1-18:0, 2-16:1) in the mitochondrial membrane. PG phospholipase C (1-18:0, 2-16:1), mitochondrial membrane (EC 3.1.4.-), encoded by PGC1. PMID 22345606. model.S(1588,1774) curated (PR #222)
- H2O + phosphatidylglycerol (1-18:1, 2-16:1) => 2 H+ + glycerol 3-phosphate + diglyceride (1-18:1, 2-16:1) in the mitochondrial membrane. PG phospholipase C (1-18:1, 2-16:1), mitochondrial membrane (EC 3.1.4.-), encoded by PGC1. PMID 22345606. model.S(1588,1775) curated (PR #222)
- H2O + phosphatidylglycerol (1-16:0, 2-18:1) => 2 H+ + glycerol 3-phosphate + diglyceride (1-16:0, 2-18:1) in the mitochondrial membrane. PG phospholipase C (1-16:0, 2-18:1), mitochondrial membrane (EC 3.1.4.-), encoded by PGC1. PMID 22345606. model.S(1588,1776) curated (PR #222)
- H2O + phosphatidylglycerol (1-16:1, 2-18:1) => 2 H+ + glycerol 3-phosphate + diglyceride (1-16:1, 2-18:1) in the mitochondrial membrane. PG phospholipase C (1-16:1, 2-18:1), mitochondrial membrane (EC 3.1.4.-), encoded by PGC1. PMID 22345606. model.S(1588,1777) curated (PR #222)